BiGGr 562_20517: Pyruvate Metabolism
Organism: Escherichia coli (genome 562.20517)
10 reactions and 37 genes.

1. acetate kinase (ACKr), EC 2.7.2.1, 2.7.2.15
   acetate + ATP(4-) ⇌ acetyl phosphate(2-) + ADP(3-)  (cytosol)
   Genes: EMLEAOCG_00735 or EMLEAOCG_01270 or EMLEAOCG_04949
   Rhea 11352

2. phosphotransacetylase (PTAr), EC 2.3.1.8
   acetyl-CoA(4-) + phosphate ⇌ acetyl phosphate(2-) + coenzyme A(4-)  (cytosol)
   Genes: EMLEAOCG_00734 or EMLEAOCG_00557
   Rhea 19521

3. acetaldehyde dehydrogenase (acetylating) (ACALD), EC 1.2.1.10
   acetaldehyde + coenzyme A(4-) + NAD(1-) ⇌ acetyl-CoA(4-) + hydron + NADH(2-)  (cytosol)
   Genes: EMLEAOCG_03147 or EMLEAOCG_02012
   Rhea 23288

4. Pyruvate synthase (__Ecoli_panGEMs__POR5)
   2 Flavodoxin semi oxidized + coenzyme A(4-) + pyruvate ⇌ 2 Flavodoxin reduced + acetyl-CoA(4-) + CO2 + hydron  (cytosol)
   Genes: (EMLEAOCG_01843 and EMLEAOCG_02840) or (EMLEAOCG_01843 and EMLEAOCG_00112)

5. alcohol dehydrogenase (ethanol) (ALCD2x), EC 1.1.1.1, 1.1.1.71
   ethanol + NAD(1-) ⇌ acetaldehyde + hydron + NADH(2-)  (cytosol)
   Genes: EMLEAOCG_02012 or EMLEAOCG_01749
   Rhea 25290

6. oxaloacetate decarboxylase (OAADC), EC 1.1.1.38, 1.1.1.40, 4.1.1.3
   hydron + oxaloacetate(2-) → CO2 + pyruvate  (cytosol)
   Genes: EMLEAOCG_01269
   Rhea 15641

7. pyruvate formate lyase (PFL), EC 2.3.1.54
   coenzyme A(4-) + pyruvate → acetyl-CoA(4-) + formate  (cytosol)
   Genes: (EMLEAOCG_02559 and EMLEAOCG_02558) or (EMLEAOCG_02559 and EMLEAOCG_04950) or (EMLEAOCG_04023 and EMLEAOCG_04022) or ((EMLEAOCG_02559 and EMLEAOCG_02558) and EMLEAOCG_00430)
   Rhea 11844

8. Formate-hydrogen lyase (FHL)
   formate + hydron → CO2 + dihydrogen  (cytosol)
   Genes: (EMLEAOCG_03885 and (EMLEAOCG_00521 and EMLEAOCG_00523 and EMLEAOCG_00525 and EMLEAOCG_00529 and EMLEAOCG_00528 and EMLEAOCG_00524 and EMLEAOCG_00520 and EMLEAOCG_00522 and EMLEAOCG_00527 and EMLEAOCG_00530)) or (EMLEAOCG_03885 and (EMLEAOCG_00308 and EMLEAOCG_00307 and EMLEAOCG_00306 and EMLEAOCG_00310 and EMLEAOCG_00309 and EMLEAOCG_00311))
   Rhea 27610 Closed in the default model.

9. D-lactate dehydrogenase (LDH_D), EC 1.1.1.28
   (R)-lactate + NAD(1-) ⇌ hydron + NADH(2-) + pyruvate  (cytosol)
   Genes: EMLEAOCG_01840
   Rhea 16369

10. acetyl-CoA synthetase (ACS), EC 6.2.1.1
   acetate + ATP(4-) + coenzyme A(4-) → acetyl-CoA(4-) + adenosine 5'-monophosphate(2-) + diphosphate(3-)  (cytosol)
   Genes: EMLEAOCG_03896
   Rhea 23176

Genes: EMLEAOCG_03147, EMLEAOCG_02012, EMLEAOCG_03896, EMLEAOCG_02559, EMLEAOCG_02558, EMLEAOCG_04950, EMLEAOCG_04023, EMLEAOCG_04022, EMLEAOCG_00430, EMLEAOCG_00734, EMLEAOCG_00557, EMLEAOCG_00735, EMLEAOCG_01270, EMLEAOCG_04949, EMLEAOCG_01749, EMLEAOCG_01269, EMLEAOCG_03885, EMLEAOCG_00521, EMLEAOCG_00523, EMLEAOCG_00525, EMLEAOCG_00529, EMLEAOCG_00528, EMLEAOCG_00524, EMLEAOCG_00520, EMLEAOCG_00522, EMLEAOCG_00527, EMLEAOCG_00530, EMLEAOCG_00308, EMLEAOCG_00307, EMLEAOCG_00306, EMLEAOCG_00310, EMLEAOCG_00309, EMLEAOCG_00311, EMLEAOCG_01840, EMLEAOCG_01843, EMLEAOCG_02840, EMLEAOCG_00112